One subsystem of Lactobacillus paracasei subsp. paracasei Lpp49 (Tjmoutinho/Lactobacillus), a genome-scale metabolic model of Lacticaseibacillus paracasei subsp. paracasei Lpp49: 6 reactions and 6 genes.
The model file names no subsystems; reactions are grouped by the subsystem or pathway that their identifiers have in BiGG, VMH, KEGG or MetaCyc, so a group may be only a fragment of its pathway.

reaction | equation | compartment | EC | gene rule | PMID
1D-myo-Inositol 1-phosphate phosphohydrolase | H2O + Inositol 1-phosphate -> Phosphate + L-Inositol | cytosol | 3.1.3.25 | 1256213_._3_._peg_._2588 | -
ATP:1D-myo-inositol-1,3,4,6-tetrakisphosphate 5-phosphotransferase | ATP + Inositol 1,3,4,6-tetrakisphosphate <-> ADP + Inositol 1,3,4,5,6-pentakisphosphate | cytosol | 2.7.1.140 | 1256213_._3_._peg_._1663 or 1256213_._3_._peg_._2027 | -
1D-myo-Inositol 4-phosphate phosphohydrolase | H2O + Inositol 4-phosphate -> Phosphate + L-Inositol | cytosol | 3.1.3.25 | 1256213_._3_._peg_._2588 | -
2,4,6/3,5-Pentahydroxycyclohexanone hydro-lyase | 2-Inosose -> H2O + DKDI | cytosol | 4.2.1.44 | 1256213_._3_._peg_._1257 | -
3D-(3,5/4)-Trihydroxycyclohexane-1,2-dione acylhydrolase (decyclizing) | H2O + DKDI -> H+ + 5-Deoxy glucuronic acid | cytosol | 3.7.1.-, 3.7.1.22 | 1256213_._3_._peg_._1260 | -
5-Deoxy-glucuranate isomerase | 5-Deoxy glucuronic acid <-> DKH | cytosol | 5.3.1.- | 1256213_._3_._peg_._1262 | -

Genes: 1256213_._3_._peg_._2588, 1256213_._3_._peg_._1663, 1256213_._3_._peg_._2027, 1256213_._3_._peg_._1262, 1256213_._3_._peg_._1257, 1256213_._3_._peg_._1260

Subsystem: Inositol phosphate metabolism